One subsystem of AGORA2 Staphylococcus aureus M1257, a genome-scale metabolic model of Staphylococcus aureus M1257, version 2.01: 18 reactions and 3 genes.

- L-alanyl-L-aspartate + H2O ⇌ L-alanine + L-aspartate in the cytosol. Hydrolysis of L-alanyl-L-aspartate (EC 3.4.11.23), encoded by U7I_RS13055 or U7I_RS08210 or U7I_RS11100.
- L-alanyl-L-glutamine + H2O ⇌ L-alanine + L-glutamine in the cytosol. Hydrolysis of L-alanyl-L-glutamine (EC 3.4.11.23), encoded by U7I_RS13055 or U7I_RS08210 or U7I_RS11100.
- L-alanyl-L-glutamate + H2O ⇌ L-alanine + L-glutamate in the cytosol. Hydrolysis of L-alanyl-L-glutamate (EC 3.4.11.23), encoded by U7I_RS13055 or U7I_RS08210 or U7I_RS11100.
- L-alanylglycine + H2O ⇌ L-alanine + Glycine in the cytosol. Hydrolysis of L-alanylglycine (EC 3.4.11.23), encoded by U7I_RS13055 or U7I_RS08210 or U7I_RS11100.
- L-alanyl-L-histidine + H2O ⇌ L-alanine + L-histidine in the cytosol. Hydrolysis of L-alanyl-L-histidine (EC 3.4.11.23), encoded by U7I_RS13055 or U7I_RS08210 or U7I_RS11100.
- L-alanyl-L-leucine + H2O ⇌ L-alanine + L-leucine in the cytosol. Hydrolysis of L-alanyl-L-leucine (EC 3.4.11.23), encoded by U7I_RS13055 or U7I_RS08210 or U7I_RS11100.
- L-alanyl-L-threonine + H2O ⇌ L-alanine + L-threonine in the cytosol. Hydrolysis of L-alanyl-L-threonine (EC 3.4.11.23), encoded by U7I_RS13055 or U7I_RS08210 or U7I_RS11100.
- H2O + L-methionyl-L-alanine ⇌ L-alanine + L-methionine in the cytosol. Hydrolysis of L-methionyl-L-alanine (EC 3.4.11.23), encoded by U7I_RS13055 or U7I_RS08210 or U7I_RS11100.
- Glycyl-L-methionine + H2O ⇌ Glycine + L-methionine in the cytosol. Hydrolysis of Glycyl-L-methionine (EC 3.4.11.23), encoded by U7I_RS13055 or U7I_RS08210 or U7I_RS11100.
- Glycyl-L-asparagine + H2O ⇌ L-asparagine + Glycine in the cytosol. Hydrolysis of Glycyl-L-asparagine (EC 3.4.11.23), encoded by U7I_RS13055 or U7I_RS08210 or U7I_RS11100.
- Glycyl-L-aspartate + H2O ⇌ L-aspartate + Glycine in the cytosol. Hydrolysis of Glycyl-L-aspartate (EC 3.4.11.23), encoded by U7I_RS13055 or U7I_RS08210 or U7I_RS11100.
- Glycyl-L-glutamine + H2O ⇌ L-glutamine + Glycine in the cytosol. Hydrolysis of Glycyl-L-glutamine (EC 3.4.11.23), encoded by U7I_RS13055 or U7I_RS08210 or U7I_RS11100.
- Glycyl-L-glutamate + H2O ⇌ L-glutamate + Glycine in the cytosol. Hydrolysis of Glycyl-L-glutamate (EC 3.4.11.23), encoded by U7I_RS13055 or U7I_RS08210 or U7I_RS11100.
- Glycylleucine + H2O ⇌ Glycine + L-leucine in the cytosol. Hydrolysis of Glycylleucine (EC 3.4.11.2), encoded by U7I_RS13055 or U7I_RS08210 or U7I_RS11100.
- Glycylphenylalanine + H2O ⇌ Glycine + L-phenylalanine in the cytosol. Hydrolysis of Glycylphenylalanine (EC 3.4.11.2), encoded by U7I_RS13055 or U7I_RS08210 or U7I_RS11100.
- Glycylproline + H2O ⇌ Glycine + L-proline in the cytosol. Hydrolysis of Prolylglycine (EC 3.4.13.18), encoded by U7I_RS13055 or U7I_RS08210 or U7I_RS11100.
- Glycyl-L-tyrosine + H2O ⇌ Glycine + L-tyrosine in the cytosol. Hydrolysis of Glycyl-L-tyrosine (EC 3.4.11.23), encoded by U7I_RS13055 or U7I_RS08210 or U7I_RS11100.
- Gly-Cys + H2O → L-cysteine + Glycine in the cytosol. Gly-Cys aminopeptidase, encoded by U7I_RS13055 or U7I_RS08210 or U7I_RS11100.

Genes: U7I_RS13055, U7I_RS08210, U7I_RS11100

Subsystem: Peptide metabolism